Organism: Saccharomyces cerevisiae S288C
Source: YMDB

## Proteins
Probable 1-acyl-sn-glycerol-3-phosphate acyltransferase (SLC1, YDL052C, P33333); Glycerol-3-phosphate O-acyltransferase 1 (GPT1, YBL011W, P32784); Glycerol-3-phosphate O-acyltransferase 2 (GPT2, YKR067W, P36148); Lysophospholipid acyltransferase (ALE1, YOR175C, Q08548); CDP-diacylglycerol--glycerol-3-phosphate 3-phosphatidyltransferase (PGS1, YCL004W, P25578); Phosphatidate cytidylyltransferase (CDS1, YBR029C, P38221); Cardiolipin synthase (CRD1, YDL142C, Q07560); Lipase 5 (TGL5, YOR081C, Q12043); Lipase 4 (TGL4, YKR089C, P36165); Phosphatidylglycerophosphatase GEP4, mitochondrial (GEP4, YHR100C, P38812); Taz1p (N1NWI7); Cld1p (N1P9W4); Mitochondrial distribution and morphology protein 35 (MDM35, YKL053C-A, O60200); Mitochondrial distribution and morphology protein 10 (MDM10, YAL010C, P18409); Maintenance of mitochondrial morphology protein 1 (MMM1, YLL006W, P41800); Mitochondrial distribution and morphology protein 34 (MDM34, YGL219C, P53083); Phosphatidate cytidylyltransferase, mitochondrial (TAM41, YGR046W, P53230); Protein UPS1, mitochondrial (UPS1, YLR193C, Q05776); Lysophosphatidic acid:oleoyl-CoA acyltransferase 1 (LOA1, YPR139C, Q06508); Mitochondrial distribution and morphology protein 12 (MDM12, YOL009C, Q92328)

## Metabolites
Coenzyme A; Glycerol 3-phosphate; Pyrophosphate; LPA(16:0/0:0); Cytidine triphosphate; Palmityl-CoA; Dihydroxyacetone phosphate; Cytidine monophosphate; NADPH; NADP; hexadec-2-enoyl-CoA; palmitoyl-CoA; hydron; water; phosphate; PA(16:0/16:1(9Z)); CL(10:0/14:1(9Z)/20:0/26:0); 1-MLCL(0:0/10:0/14:1(9Z)/20:0); 2-MLCL(10:0/14:1(9Z)/20:0/0:0); CDP-DG(10:0/14:1(9Z)); CDP-DG(20:0/26:0); PA(10:0/14:1(9Z)); PGP(16:0/16:0); PG(16:0/16:0); Glycerone phosphate

## Reactions of these enzymes among the pathway's metabolites
1. PA(10:0/14:1(9Z)) + Hydrogen Ion + Cytidine triphosphate => Pyrophosphate + CDP-DG(10:0/14:1(9Z)); enzyme: Phosphatidate cytidylyltransferase (CDS1), Phosphatidate cytidylyltransferase, mitochondrial (TAM41)
2. CDP-DG(10:0/14:1(9Z)) + Glycerol 3-phosphate => PGP(16:0/16:0) + Hydrogen Ion + Cytidine monophosphate; enzyme: CDP-diacylglycerol--glycerol-3-phosphate 3-phosphatidyltransferase (PGS1)
3. PGP(16:0/16:0) + water => phosphate + PG(16:0/16:0); enzyme: Phosphatidylglycerophosphatase GEP4, mitochondrial (GEP4)
4. PG(16:0/16:0) + CDP-DG(20:0/26:0) => Cytidine monophosphate + Hydrogen Ion + CL(10:0/14:1(9Z)/20:0/26:0); enzyme: Cardiolipin synthase (CRD1)
5. CL(10:0/14:1(9Z)/20:0/26:0) => 1-MLCL(0:0/10:0/14:1(9Z)/20:0); enzyme: Cld1p (N1P9W4)
6. 2-MLCL(10:0/14:1(9Z)/20:0/0:0) => CL(10:0/14:1(9Z)/20:0/26:0); enzyme: Taz1p (N1NWI7)

Pathway: Cardiolipin Biosynthesis CL(10:0/14:1(9Z)/20:0/26:0) (PW004677)